Lactobacillus parabrevis ATCC 53295 (Tjmoutinho/Lactobacillus): Vitamin B6 metabolism
Organism: Levilactobacillus parabrevis ATCC 53295
5 reactions and 2 genes.
The model file names no subsystems; reactions are grouped by the subsystem or pathway that their identifiers have in BiGG, VMH, KEGG or MetaCyc, so a group may be only a fragment of its pathway.

reaction | equation | compartment | EC | gene rule | PMID
rxn01331_c: D-erythrose 4-phosphate:NAD+ oxidoreductase | H2O + NAD + D-Erythrose4-phosphate => NADH + 2 H+ + 4-Phosphoerythronate | cytosol | 1.2.1.72 | 1267003_._4_._peg_._125 | -
rxn00124_c: ATP:pyridoxal 5'-phosphotransferase | ATP + Pyridoxal <=> ADP + Pyridoxal phosphate + H+ | cytosol | 2.7.1.35 | 1267003_._4_._peg_._1383 | -
rxn01396_c: ATP:pyridoxine 5'-phosphotransferase | ATP + Pyridoxol <=> ADP + H+ + Pyridoxine phosphate | cytosol | 2.7.1.-, 2.7.1.35 | 1267003_._4_._peg_._1383 | -
rxn01807_c: ATP:pyridoxal 5'-phosphotransferase | ATP + PM <=> ADP + H+ + Pyridoxamine phosphate | cytosol | 2.7.1.35 | 1267003_._4_._peg_._1383 | -
rxn05144_c: Pyridoxal 5-phosphate synthase | L-Glutamine + Glyceraldehyde3-phosphate + D-Ribulose5-phosphate => 3 H2O + Phosphate + Pyridoxal phosphate + L-Glutamate + H+ | cytosol | - | - | -

Genes: 1267003_._4_._peg_._125, 1267003_._4_._peg_._1383